Transport, extracellular in Peptostreptococcus russellii Calf135
Subsystem of EMBL GEMs Peptostreptococcus russellii Calf135, a genome-scale metabolic model of Peptostreptococcus russellii Calf135. It holds 39 reactions and 14 genes.
The model file names no subsystems; reactions are grouped by the subsystem or pathway that their identifiers have in BiGG, VMH, KEGG or MetaCyc, so a group may be only a fragment of its pathway.

- Acetaldehyde [extracellular space] <-> Acetaldehyde [cytosol]. Acetaldehyde reversible transport, spontaneous (no gene).
- N-Acetylneuraminate [extracellular space] + H+ [extracellular space] -> N-Acetylneuraminate [cytosol] + H+ [cytosol]. N-acetylneuraminate proton symport, no gene assigned.
- L-Alanine [extracellular space] + H+ [extracellular space] <-> L-Alanine [cytosol] + H+ [cytosol]. L alanine reversible transport via proton symport, encoded by WP_091972966.1 or WP_091973441.1 or WP_091975522.1.
- L-Alanine [extracellular space] + Sodium [extracellular space] -> L-Alanine [cytosol] + Sodium [cytosol]. Alanine-Sodium symporter, encoded by WP_091972966.1.
- D Arabinose [extracellular space] <-> D Arabinose [cytosol]. D arabinose reversible transport, no gene assigned.
- L-Arginine [extracellular space] + H+ [extracellular space] -> L-Arginine [cytosol] + H+ [cytosol]. L arganine reversible transport via proton symport, encoded by WP_091973480.1.
- L-Aspartate [extracellular space] + 2 H+ [extracellular space] -> L-Aspartate [cytosol] + 2 H+ [cytosol]. Aspartate transport via proton symport (2 H), encoded by WP_091974608.1.
- Benzoate [extracellular space] <-> Benzoate [cytosol]. Benzoate transport (diffusion), spontaneous (no gene).
- 1,5-Diaminopentane [cytosol] + H+ [extracellular space] + L-Lysine [extracellular space] -> H+ [cytosol] + L-Lysine [cytosol] + 1,5-Diaminopentane [extracellular space]. Lysine/Cadaverine antiporter, no gene assigned.
- Choline [extracellular space] + H+ [extracellular space] <-> Choline [cytosol] + H+ [cytosol]. Choline transport via proton symport, no gene assigned.
- CO2 [extracellular space] <-> CO2 [cytosol]. CO2 transporter via diffusion, spontaneous (no gene).
- Deoxyadenosine [extracellular space] + H+ [extracellular space] -> Deoxyadenosine [cytosol] + H+ [cytosol]. Deoxyadenosine transport in via proton symport, encoded by WP_091974246.1.
- ATP [cytosol] + H2O [cytosol] + Meso-2,6-Diaminoheptanedioate [extracellular space] -> Meso-2,6-Diaminoheptanedioate [cytosol] + ADP [cytosol] + H+ [cytosol] + Phosphate [cytosol]. M-diaminopimelic acid ABC transport, no gene assigned.
- Deoxycytidine [extracellular space] + H+ [extracellular space] -> Deoxycytidine [cytosol] + H+ [cytosol]. Deoxycytidine transport in via proton symport, encoded by WP_091974246.1.
- H+ [extracellular space] + D-Lactate [extracellular space] <-> H+ [cytosol] + D-Lactate [cytosol]. D lactate transport via proton symport, no gene assigned.
- ATP [cytosol] + H2O [cytosol] + Deoxyribose [extracellular space] -> ADP [cytosol] + H+ [cytosol] + Phosphate [cytosol] + Deoxyribose [cytosol]. Deoxyribose transport via ABC system, no gene assigned.
- Deoxyuridine [extracellular space] + H+ [extracellular space] -> Deoxyuridine [cytosol] + H+ [cytosol]. Deoxyuridine transport in via proton symport, encoded by WP_091974246.1.
- Ethanolamine [extracellular space] <-> Ethanolamine [cytosol]. Ethanolamine transport via diffusion  extracellular, no gene assigned.
- Fumarate [extracellular space] + 2 H+ [extracellular space] -> Fumarate [cytosol] + 2 H+ [cytosol]. Fumarate transport via proton symport (2 H), encoded by WP_091974608.1.
- Glycolate [extracellular space] + H+ [extracellular space] <-> Glycolate [cytosol] + H+ [cytosol]. Glycolate transport via proton symport, reversible, no gene assigned.
- Glycerol [cytosol] <-> Glycerol [extracellular space]. Glycerol transport via channel, encoded by WP_091975030.1.
- Glycine [extracellular space] + H+ [extracellular space] <-> Glycine [cytosol] + H+ [cytosol]. Glycine reversible transport via proton symport, encoded by WP_091972966.1 or WP_091975522.1.
- Guanine [extracellular space] + H+ [extracellular space] -> Guanine [cytosol] + H+ [cytosol]. Guanine reversible transport via proton symport, encoded by WP_091975672.1.
- H2O [extracellular space] <-> H2O [cytosol]. H2O transport via diffusion, spontaneous (no gene).
- Hydrogen sulfide [extracellular space] <-> Hydrogen sulfide [cytosol]. H2St, spontaneous (no gene).
- H+ [extracellular space] + Hypoxanthine [extracellular space] -> H+ [cytosol] + Hypoxanthine [cytosol]. Hypoxanthine reversible transport via proton symport, encoded by WP_091975672.1.
- H+ [extracellular space] + Potassium [extracellular space] -> H+ [cytosol] + Potassium [cytosol]. Potassium reversible transport  via proton symport, encoded by WP_091975576.1.
- 2 H+ [extracellular space] + L-Malate [extracellular space] -> 2 H+ [cytosol] + L-Malate [cytosol]. Malate transport via proton symport (2 H), encoded by WP_091974608.1.
- Nicotinate [extracellular space] -> Nicotinate [cytosol]. Nicotinic acid transport, no gene assigned.
- Sodium [cytosol] + H+ [extracellular space] -> H+ [cytosol] + Sodium [extracellular space]. Sodium proton antiporter  HNA is 11, encoded by WP_091973426.1 or WP_091973570.1 or WP_091976184.1.
- Ammonium [extracellular space] <-> Ammonium [cytosol]. Ammonia reversible transport, spontaneous (no gene).
- O2 [extracellular space] <-> O2 [cytosol]. O2 transport  diffusion, spontaneous (no gene).
- H+ [extracellular space] + (R)-Pantothenate [extracellular space] <-> H+ [cytosol] + (R)-Pantothenate [cytosol]. Pantothenate reversible transport via proton symport, no gene assigned.
- H+ [extracellular space] + L-Proline [extracellular space] <-> H+ [cytosol] + L-Proline [cytosol]. L proline reversible transport via proton symport, encoded by WP_091976107.1.
- Ornithine [cytosol] + Putrescine [extracellular space] <-> Putrescine [cytosol] + Ornithine [extracellular space]. Putrescine/ornithine antiporter, encoded by WP_091975903.1.
- Pyridoxine [extracellular space] <-> Pyridoxine [cytosol]. Pyridoxine transport via diffusion, no gene assigned.
- H+ [extracellular space] + Uridine [extracellular space] -> H+ [cytosol] + Uridine [cytosol]. Uridine transport in via proton symport, encoded by WP_091974246.1.
- 2 H+ [extracellular space] + Succinate [extracellular space] -> 2 H+ [cytosol] + Succinate [cytosol]. Succinate transport via proton symport (2 H), encoded by WP_091974608.1.
- Succinate [cytosol] + H+ [extracellular space] -> H+ [cytosol] + Succinate [extracellular space]. Succinate transport out via proton antiport, no gene assigned.

Genes: WP_091972966.1, WP_091973441.1, WP_091975522.1, WP_091973480.1, WP_091974608.1, WP_091974246.1, WP_091975030.1, WP_091975672.1, WP_091975576.1, WP_091973426.1, WP_091973570.1, WP_091976184.1, WP_091976107.1, WP_091975903.1